SRR9205979.asm1 (Gibbons-Lab/2021_microbiome_course_data): Reactions with no subsystem
Organism: an organism or community that the file does not name
27 reactions and 21 genes.

1. Aryl alcohol dehydrogenase
   NADH + Phenylacetaldehyde <=> NAD+ + Phenylethyl alcohol  (cytosol)

2. Phosphoribosylaminoimidazole carboxylase
   5-amino-1-(5-phospho-D-ribosyl)imidazole + ATP + CO2 + H2O => 5-Carboxyamino-1-(5-phospho-D-ribosyl)imidazole + ADP + 2 H+ + Phosphate  (cytosol)
   Genes: k141_14_14

3. Phosphoribosylaminoimidazole carboxymutase
   5-Carboxyamino-1-(5-phospho-D-ribosyl)imidazole => 5-amino-1-(5-phospho-D-ribosyl)imidazole-4-carboxylate  (cytosol)
   Genes: k141_14_13

4. L-alanine dehydrogenase
   2 H+ + NADH + Ammonia + Pyruvate => L-Alanine + H2O + NAD+  (cytosol)
   Genes: k141_55_24

5. Biomass reaction
   0.000223 10-Formyltetrahydrofolate + 0.513689 L-Alanine + 0.000223 S-Adenosyl-L-methionine + 0.295792 L-Arginine + 0.241055 L-Asparagine + 0.241055 L-Aspartate + 54.1248 ATP + 0.005205 Calcium + 0.005205 Chloride + 0.000576 CoA + 0.0001 Co2+ + 0.133508 CTP + 0.000709 Copper + 0.09158 L-Cysteine + 0.026166 DATP + 0.027017 DCTP + 0.027017 DGTP + 0.026166 DTTP + 0.000223 FAD + 0.006715 Fe2+ + 0.007808 Iron (Fe3+) + 0.26316 L-Glutamine + 0.26316 L-Glutamate + 0.612638 Glycine + 0.215096 GTP + 48.6015 H2O + 0.094738 L-Histidine + 0.290529 L-Isoleucine + 0.195193 Potassium + 0.450531 L-Leucine + 0.343161 L-Lysine + 0.153686 L-Methionine + 0.008675 Magnesium + 0.000223 5,10-Methylenetetrahydrofolate + 0.000691 Manganese + 0.0001 Menaquinol 8 + 0.001831 NAD+ + 0.000447 NADP+ + 0.185265 L-Phenylalanine + 0.221055 L-Proline + 0.000223 Pyridoxal 5'-phosphate + 0.000223 Riboflavin C17H20N4O6 + 0.215792 L-Serine + 0.004338 Sulfate + 0.000223 5,6,7,8-Tetrahydrofolate + 0.000223 Thiamine diphosphate + 0.253687 L-Threonine + 0.056843 L-Tryptophan + 0.137896 L-Tyrosine + 0.1 Undecaprenyl-diphospho-N-acetylmuramoyl-(N-acetylglucosamine)-L-ala-D-glu-meso-2,6-diaminopimeloyl-D-ala-D-ala + 0.144104 UTP + 0.423162 L-Valine + 0.000341 Zinc => 53.95 ADP + 53.95 H+ + 53.9457 Phosphate + 0.773903 Diphosphate  (cytosol)

6. L-aspartate oxidase (deaminating; oxaloacetate)
   L-Aspartate + H2O + O2 => Hydrogen peroxide + H+ + Ammonia + Oxaloacetate  (cytosol)
   Genes: k141_51_295

7. Catalase  periplasm
   2 Hydrogen peroxide => 2 H2O + O2  (periplasm)
   Genes: k141_32_54

8. CTP synthase (NH3)
   ATP + Ammonia + UTP => ADP + CTP + H+ + Phosphate  (cytosol)
   Genes: k141_11_67

9. FGFT
   N2-Formyl-N1-(5-phospho-D-ribosyl)glycinamide + 2 H+ + 5,6,7,8-Tetrahydrofolate => N1-(5-Phospho-D-ribosyl)glycinamide + H2O + 5,10-Methenyltetrahydrofolate  (cytosol)
   Genes: k141_14_19 or k141_44_37

10. Fumarate reductase NADH
   Fumarate + H+ + NADH => NAD+ + Succinate  (cytosol)
   Genes: k141_0_121

11. Aldose 1 epimerase
   D-Galactose <=> Alpha D galactose  (cytosol)
   Genes: k141_32_36

12. Galactokinase
   Alpha D galactose + ATP => ADP + Alpha-D-Galactose 1-phosphate + H+  (cytosol)
   Genes: k141_54_123

13. Glutamine synthetase
   ATP + L-Glutamate + Ammonia => ADP + L-Glutamine + Phosphate  (cytosol)
   Genes: k141_54_19

14. Glutamyl tRNA synthetase
   ATP + L-Glutamate + TRNA (Glu) => AMP + L-Glutamyl-tRNA(Glu) + Diphosphate  (cytosol)
   Genes: k141_32_35

15. Glycine oxidoreductase (NADH)
   Glyoxylate + 2 H+ + NADH + Ammonia => Glycine + H2O + NAD+  (cytosol)
   Genes: k141_55_24

16. Histidinol dehydrogenase
   L-Histidinol + NAD+ => 2 H+ + L-Histidinal + NADH  (cytosol)
   Genes: k141_41_29

17. Histidinal dehydrogenase
   H2O + L-Histidinal + NAD+ => H+ + L-Histidine + NADH  (cytosol)
   Genes: k141_41_29

18. 2C-methyl-D-erythritol 2,4 cyclodiphosphate dehydratase (FRDX)
   2-C-methyl-D-erythritol 2,4-cyclodiphosphate + 2 Reduced ferredoxin + H+ => 2 Oxidized ferredoxin + 1-hydroxy-2-methyl-2-(E)-butenyl 4-diphosphate + H2O  (cytosol)
   Genes: k141_51_46

19. NADH peroxidase, EC 1.11.1.1
   Hydrogen peroxide + H+ + NADH => 2 H2O + NAD+  (cytosol)
   Genes: k141_51_40 and k141_51_41

20. NADH oxidase, EC 1.6.3.1, 1.6.3.3
   H+ + NADH + O2 => Hydrogen peroxide + NAD+  (cytosol)
   Genes: k141_55_8

21. PDC
   2-(alpha-Hydroxyethyl)thiamine diphosphate <=> Acetaldehyde + Thiamine diphosphate  (cytosol)

22. Pyruvate acetaldehydetransferase (decarboxylating)
   2 H+ + Pyruvate + Thiamine diphosphate => 2-(alpha-Hydroxyethyl)thiamine diphosphate + CO2  (cytosol)
   Genes: k141_26_32

23. 2-aceto-2-hydroxybutanoate synthase
   2-(alpha-Hydroxyethyl)thiamine diphosphate + 2-Oxobutanoate => (S)-2-Aceto-2-hydroxybutanoate + H+ + Thiamine diphosphate  (cytosol)
   Genes: k141_26_32

24. Acetolactate synthase
   2-(alpha-Hydroxyethyl)thiamine diphosphate + Pyruvate => (S)-2-Acetolactate + H+ + Thiamine diphosphate  (cytosol)
   Genes: k141_26_32

25. Phosphonate hydrogenase (periplasm)
   H2O + Phosphonate => Hydrogen + Phosphate  (periplasm)
   Genes: k141_32_29

26. Prenyl transferase
   Farnesyl diphosphate + 4 Isopentenyl diphosphate => All-trans-Heptaprenyl diphosphate + 4 Diphosphate  (cytosol)
   Genes: k141_57_60

27. Urease
   H2O + Urea => CO2 + 2 Ammonia  (cytosol)

Genes: k141_26_32, k141_14_14, k141_14_13, k141_55_24, k141_51_295, k141_32_54, k141_11_67, k141_14_19, k141_44_37, k141_0_121, k141_54_123, k141_32_36, k141_54_19, k141_32_35, k141_41_29, k141_51_46, k141_51_40, k141_51_41, k141_55_8, k141_32_29, k141_57_60